Fatty Acid Degradation in an organism or community that the file does not name
Subsystem of lane122s000520_bin.1.p (franciscozorrilla/soil_auxo), a genome-scale metabolic model of an organism or community that the file does not name. It holds 4 reactions and 2 genes.
The model file names no subsystems; reactions are grouped by the subsystem or pathway that their identifiers have in BiGG, VMH, KEGG or MetaCyc, so a group may be only a fragment of its pathway.

reaction | equation | compartment | EC | gene rule | PMID
ACOAD1: Acyl-CoA dehydrogenase (butanoyl-CoA) | Crotonoyl-CoA + H+ + NADH → Butanoyl-CoA + NAD+ | cytosol | 1.3.1.44, 1.3.1.9, 1.3.99.2 | NODE_4_length_189381_cov_22_077283_22 or NODE_5_length_188628_cov_32_334965_125 | -
ACOAD2: Acyl-CoA dehydrogenase (hexanoyl-CoA) | H+ + Trans-Hex-2-enoyl-CoA + NADH ⇌ Hexanoyl-CoA (n-C6:0CoA) + NAD+ | cytosol | 1.3.1.44 | NODE_5_length_188628_cov_32_334965_125 | -
ACOAD3: Acyl-CoA dehydrogenase (octanoyl-CoA) | NAD+ + Octanoyl-CoA (n-C8:0CoA) ⇌ H+ + NADH + Trans-Oct-2-enoyl-CoA | cytosol | 1.3.99.3 | NODE_5_length_188628_cov_32_334965_125 | -
ACOAD6: Acyl-CoA dehydrogenase (tetradecanoyl-CoA) | NAD+ + Tetradecanoyl-CoA (n-C14:0CoA) ⇌ H+ + NADH + Trans-Tetradec-2-enoyl-CoA | cytosol | 1.3.99.3 | NODE_5_length_188628_cov_32_334965_125 | -

Genes: NODE_4_length_189381_cov_22_077283_22, NODE_5_length_188628_cov_32_334965_125